Metabolic pathways - Streptomyces niveus (part 4 of 8)
KEGG pathway snw01100
Organism: Streptomyces niveus (Prokaryotes > Bacteria > Actinomycetota > Streptomyces)
Genes are placed on KEGG's reference pathway by orthology. The organism may not use every step.

Photorespiration (module M00532, partly present)
Alternative to step 5: Glyoxylate <=> Glycine. L-Alanine + Glyoxylate <=> Pyruvate + Glycine (R00369, EC 2.6.1.44). Catalysed by alanine-glyoxylate transaminase / serine-glyoxylate transaminase / serine-pyruvate transaminase: BBN63_02345.
6) Glycine <=> L-Serine. 5,10-Methylenetetrahydrofolate + Glycine + H2O <=> Tetrahydrofolate + L-Serine (R00945, EC 2.1.2.1). Catalysed by glycine hydroxymethyltransferase: BBN63_09400.
7) L-Serine + Glyoxylate <=> Hydroxypyruvate + Glycine (R00588, EC 2.6.1.45). Catalysed by alanine-glyoxylate transaminase / serine-glyoxylate transaminase / serine-pyruvate transaminase: BBN63_02345.
8) Hydroxypyruvate <=> D-Glycerate. Reaction R01388 or R01392. No gene is listed for this step.
9) D-Glycerate <=> 3-Phospho-D-glycerate. Reaction R01514. No gene is listed for this step.
10) From the product of step 7: Glycine <=> Ammonia. Reaction R01221 (BBN63_29860, BBN63_25720, BBN63_09390, BBN63_09395), as in step 4 of module M00621.

Shikimate pathway, phosphoenolpyruvate + erythrose-4P => chorismate (module M00022, partly present)
1) Phosphoenolpyruvate + D-Erythrose 4-phosphate <=> 2-Dehydro-3-deoxy-D-arabino-heptonate 7-phosphate. Phosphoenolpyruvate + D-Erythrose 4-phosphate + H2O <=> 2-Dehydro-3-deoxy-D-arabino-heptonate 7-phosphate + Orthophosphate (R01826, EC 2.5.1.54). Catalysed by 3-deoxy-7-phosphoheptulonate synthase: BBN63_05575, BBN63_26000.
2) 2-Dehydro-3-deoxy-D-arabino-heptonate 7-phosphate <=> 3-Dehydroquinate. 2-Dehydro-3-deoxy-D-arabino-heptonate 7-phosphate <=> 3-Dehydroquinate + Orthophosphate (R03083, EC 4.2.3.4). Catalysed by 3-dehydroquinate synthase: BBN63_29265.
3) 3-Dehydroquinate <=> 3-Dehydroshikimate. 3-Dehydroquinate <=> 3-Dehydroshikimate + H2O (R03084, EC 4.2.1.10). Catalysed by 3-dehydroquinate dehydratase II: BBN63_29270.
4) 3-Dehydroshikimate <=> Shikimate. Reaction R02413. No gene is listed for this step.
5) Shikimate <=> Shikimate 3-phosphate. ATP + Shikimate <=> ADP + Shikimate 3-phosphate (R02412, EC 2.7.1.71). Catalysed by shikimate kinase: BBN63_29260.
6) Shikimate 3-phosphate <=> 5-O-(1-Carboxyvinyl)-3-phosphoshikimate. Phosphoenolpyruvate + Shikimate 3-phosphate <=> Orthophosphate + 5-O-(1-Carboxyvinyl)-3-phosphoshikimate (R03460, EC 2.5.1.19). Catalysed by 3-phosphoshikimate 1-carboxyvinyltransferase: BBN63_10665.
7) 5-O-(1-Carboxyvinyl)-3-phosphoshikimate <=> Chorismate. 5-O-(1-Carboxyvinyl)-3-phosphoshikimate <=> Chorismate + Orthophosphate (R01714, EC 4.2.3.5). Catalysed by chorismate synthase: BBN63_29255.

Tryptophan biosynthesis, chorismate => tryptophan (module M00023, partly present)
1) Chorismate <=> Anthranilate. Chorismate + Ammonia <=> Anthranilate + Pyruvate + H2O (R00985, EC 4.1.3.27). Catalysed by anthranilate synthase component I: BBN63_26395. Alternatively: Chorismate + L-Glutamine <=> Anthranilate + Pyruvate + L-Glutamate (R00986, EC 4.1.3.27). Catalysed by anthranilate synthase component I: BBN63_26395.
2) Anthranilate <=> N-(5-Phospho-D-ribosyl)anthranilate. N-(5-Phospho-D-ribosyl)anthranilate + Diphosphate <=> Anthranilate + 5-Phospho-alpha-D-ribose 1-diphosphate (R01073, EC 2.4.2.18). Catalysed by anthranilate phosphoribosyltransferase: BBN63_25875.
3) N-(5-Phospho-D-ribosyl)anthranilate <=> 1-(2-Carboxyphenylamino)-1-deoxy-D-ribulose 5-phosphate (R03509, EC 5.3.1.24). Catalysed by phosphoribosylanthranilate isomerase: BBN63_20165; phosphoribosyl isomerase A: BBN63_26340.
4) 1-(2-Carboxyphenylamino)-1-deoxy-D-ribulose 5-phosphate <=> Indoleglycerol phosphate. 1-(2-Carboxyphenylamino)-1-deoxy-D-ribulose 5-phosphate <=> Indoleglycerol phosphate + CO2 + H2O (R03508, EC 4.1.1.48). Catalysed by indole-3-glycerol phosphate synthase: BBN63_26415.
5) Indoleglycerol phosphate <=> L-Tryptophan. L-Serine + Indoleglycerol phosphate <=> L-Tryptophan + D-Glyceraldehyde 3-phosphate + H2O (R02722, EC 4.2.1.20). Catalysed by tryptophan synthase alpha chain: BBN63_26425; tryptophan synthase beta chain: BBN63_26420.

De novo pyrimidine biosynthesis, glutamine (+ PRPP) => UMP (module M00051, partly present)
1) L-Glutamine <=> Carbamoyl phosphate. Reaction R00575 (BBN63_29325, BBN63_29320), as in step 2 of module M00978.
2) Carbamoyl phosphate <=> N-Carbamoyl-L-aspartate. Carbamoyl phosphate + L-Aspartate <=> Orthophosphate + N-Carbamoyl-L-aspartate (R01397, EC 2.1.3.2). Catalysed by aspartate carbamoyltransferase catalytic subunit: BBN63_29305.
3) N-Carbamoyl-L-aspartate <=> (S)-Dihydroorotate. (S)-Dihydroorotate + H2O <=> N-Carbamoyl-L-aspartate (R01993, EC 3.5.2.3). Catalysed by dihydroorotase: BBN63_29310.
4) (S)-Dihydroorotate <=> Orotate. (S)-Dihydroorotate + Quinone <=> Orotate + Hydroquinone (R01868, EC 1.3.5.2). Catalysed by dihydroorotate dehydrogenase: BBN63_29330.
5) Orotate + 5-Phospho-alpha-D-ribose 1-diphosphate <=> Orotidine 5'-phosphate. Orotidine 5'-phosphate + Diphosphate <=> Orotate + 5-Phospho-alpha-D-ribose 1-diphosphate (R01870, EC 2.4.2.10). Catalysed by orotate phosphoribosyltransferase: BBN63_15080.
6) Orotidine 5'-phosphate <=> UMP. Orotidine 5'-phosphate <=> UMP + CO2 (R00965, EC 4.1.1.23). Catalysed by orotidine-5'-phosphate decarboxylase: BBN63_29335.

Pyocyanine biosynthesis, chorismate => pyocyanine (module M00835, partly present)
1) Chorismate <=> 2-Amino-2-deoxyisochorismate. 2-Amino-2-deoxyisochorismate + L-Glutamate <=> Chorismate + L-Glutamine (R08956, EC 2.6.1.86). Catalysed by 2-amino-4-deoxychorismate synthase: BBN63_05565, BBN63_25995.
2) 2-Amino-2-deoxyisochorismate <=> (5S,6S)-6-Amino-5-hydroxycyclohexa-1,3-diene-1-carboxylate. 2-Amino-2-deoxyisochorismate + H2O <=> (5S,6S)-6-Amino-5-hydroxycyclohexa-1,3-diene-1-carboxylate + Pyruvate (R11463, EC 3.3.2.15). Catalysed by trans-2,3-dihydro-3-hydroxyanthranilic acid synthase: BBN63_05570.
3) (5S,6S)-6-Amino-5-hydroxycyclohexa-1,3-diene-1-carboxylate <=> (1R,6S)-6-Amino-5-oxocyclohex-2-ene-1-carboxylate. Reaction R09707. No gene is listed for this step.
4) (1R,6S)-6-Amino-5-oxocyclohex-2-ene-1-carboxylate <=> (1R,5aS,6R)-4a-Hydroxy-1,4,4a,5,5a,6,9,10a-octahydrophenazine-1,6-dicarboxylate. 2 (1R,6S)-6-Amino-5-oxocyclohex-2-ene-1-carboxylate <=> (1R,5aS,6R)-4a-Hydroxy-1,4,4a,5,5a,6,9,10a-octahydrophenazine-1,6-dicarboxylate + H2O (R11568). Catalysed by phenazine biosynthesis protein: BBN63_05580, BBN63_05595.
5) (1R,5aS,6R)-4a-Hydroxy-1,4,4a,5,5a,6,9,10a-octahydrophenazine-1,6-dicarboxylate <=> (1R,6R)-1,4,5,5a,6,9-Hexahydrophenazine-1,6-dicarboxylate. (1R,5aS,6R)-4a-Hydroxy-1,4,4a,5,5a,6,9,10a-octahydrophenazine-1,6-dicarboxylate <=> (1R,6R)-1,4,5,5a,6,9-Hexahydrophenazine-1,6-dicarboxylate + H2O (R11569). Catalysed by phenazine biosynthesis protein: BBN63_05580, BBN63_05595.
6) (1R,6R)-1,4,5,5a,6,9-Hexahydrophenazine-1,6-dicarboxylate <=> (1R,10aS)-1,4,10,10a-Tetrahydrophenazine-1-carboxylate. (1R,6R)-1,4,5,5a,6,9-Hexahydrophenazine-1,6-dicarboxylate + Oxygen <=> (1R,10aS)-1,4,10,10a-Tetrahydrophenazine-1-carboxylate + Hydrogen peroxide + CO2 (R11570). Non-enzymatic.
7) (1R,10aS)-1,4,10,10a-Tetrahydrophenazine-1-carboxylate <=> (10aS)-10,10a-Dihydrophenazine-1-carboxylate. (1R,10aS)-1,4,10,10a-Tetrahydrophenazine-1-carboxylate + Oxygen <=> (10aS)-10,10a-Dihydrophenazine-1-carboxylate + Hydrogen peroxide (R11491, EC 1.10.3.16). Catalysed by dihydrophenazinedicarboxylate synthase: BBN63_05600.
8) (10aS)-10,10a-Dihydrophenazine-1-carboxylate <=> 5,10-Dihydrophenazine-1-carboxylate (R11576). Non-enzymatic.
9) 5,10-Dihydrophenazine-1-carboxylate <=> Phenazine-1-carboxylate. 5,10-Dihydrophenazine-1-carboxylate + Oxygen <=> Phenazine-1-carboxylate + Hydrogen peroxide (R11577). Non-enzymatic.
10) Phenazine-1-carboxylate <=> 5-Methylphenazine-1-carboxylate. Reaction R11533. No gene is listed for this step.
11) 5-Methylphenazine-1-carboxylate <=> Pyocyanine. 5-Methylphenazine-1-carboxylate + NADH + Oxygen <=> Pyocyanine + NAD+ + CO2 + H2O (R11346, EC 1.14.13.218). Catalysed by 5-methylphenazine-1-carboxylate 1-monooxygenase: BBN63_05605, BBN63_09595.

Phenylacetate degradation, phenylaxetate => acetyl-CoA/succinyl-CoA (module M00878, partly present)
1) Phenylacetic acid <=> Phenylacetyl-CoA. Reaction R02539. No gene is listed for this step.
2) Phenylacetyl-CoA <=> 2-(1,2-Epoxy-1,2-dihydrophenyl)acetyl-CoA. Phenylacetyl-CoA + Oxygen + NADPH + H+ <=> 2-(1,2-Epoxy-1,2-dihydrophenyl)acetyl-CoA + H2O + NADP+ (R09838, EC 1.14.13.149). Catalysed by ring-1,2-phenylacetyl-CoA epoxidase subunit PaaA: BBN63_16540; ring-1,2-phenylacetyl-CoA epoxidase subunit PaaB: BBN63_16545; ring-1,2-phenylacetyl-CoA epoxidase subunit PaaC: BBN63_16550; ring-1,2-phenylacetyl-CoA epoxidase subunit PaaD: BBN63_16555; ring-1,2-phenylacetyl-CoA epoxidase subunit PaaE: BBN63_16560.
3) 2-(1,2-Epoxy-1,2-dihydrophenyl)acetyl-CoA <=> 2-Oxepin-2(3H)-ylideneacetyl-CoA (R09837, EC 5.3.3.18). Catalysed by 2-(1,2-epoxy-1,2-dihydrophenyl)acetyl-CoA isomerase: BBN63_11015.
4) 2-Oxepin-2(3H)-ylideneacetyl-CoA <=> 3-Oxo-5,6-dehydrosuberyl-CoA semialdehyde. Reaction R09836. No gene is listed for this step.
5) 3-Oxo-5,6-dehydrosuberyl-CoA semialdehyde <=> 3-Oxo-5,6-dehydrosuberyl-CoA. Reaction R09820. No gene is listed for this step.
6) 3-Oxo-5,6-dehydrosuberyl-CoA <=> 5-Carboxy-2-pentenoyl-CoA. 3-Oxo-5,6-dehydrosuberyl-CoA + CoA <=> 5-Carboxy-2-pentenoyl-CoA + Acetyl-CoA (R09839, EC 2.3.1.223). Catalysed by 2-(1,2-epoxy-1,2-dihydrophenyl)acetyl-CoA isomerase: BBN63_11015.
7) 5-Carboxy-2-pentenoyl-CoA <=> (3S)-3-Hydroxyadipyl-CoA. 5-Carboxy-2-pentenoyl-CoA + H2O <=> (3S)-3-Hydroxyadipyl-CoA (R06942, EC 4.2.1.17). Catalysed by enoyl-CoA hydratase: BBN63_09515; 3-hydroxyacyl-CoA dehydrogenase / enoyl-CoA hydratase / 3-hydroxybutyryl-CoA epimerase: BBN63_04605.
8) (3S)-3-Hydroxyadipyl-CoA <=> 3-Oxoadipyl-CoA. (3S)-3-Hydroxyadipyl-CoA + NAD+ <=> 3-Oxoadipyl-CoA + NADH + H+ (R06941, EC 1.1.1.157, 1.1.1.35). Catalysed by 3-hydroxybutyryl-CoA dehydrogenase: BBN63_01280, BBN63_05325, BBN63_09945, BBN63_16515, BBN63_28605, BBN63_28755, BBN63_32155; 3-hydroxyacyl-CoA dehydrogenase / enoyl-CoA hydratase / 3-hydroxybutyryl-CoA epimerase: BBN63_04605.
9) 3-Oxoadipyl-CoA <=> Succinyl-CoA. Succinyl-CoA + Acetyl-CoA <=> CoA + 3-Oxoadipyl-CoA (R00829, EC 2.3.1.16). Catalysed by acetyl-CoA acyltransferase: BBN63_06640.

Thiamine biosynthesis, prokaryotes, AIR (+ DXP/glycine) => TMP/TPP (module M00895, partly present)
1) Sulfur-carrier protein <=> Adenylyl-[sulfur-carrier protein]. Reaction R07459. No gene is listed for this step.
2) Adenylyl-[sulfur-carrier protein] <=> Thiocarboxy-[sulfur-carrier protein]. Reaction R07461. No gene is listed for this step.
3) New starting compound: Glycine <=> Iminoglycine. Glycine + Oxygen <=> Iminoglycine + Hydrogen peroxide (R07463, EC 1.4.3.19). Catalysed by glycine oxidase: BBN63_26040.
4) 1-Deoxy-D-xylulose 5-phosphate + Iminoglycine + Thiocarboxy-[sulfur-carrier protein] <=> 2-[(2R,5Z)-2-Carboxy-4-methylthiazol-5(2H)-ylidene]ethyl phosphate. 1-Deoxy-D-xylulose 5-phosphate + Iminoglycine + Thiocarboxy-[sulfur-carrier protein] <=> 2-[(2R,5Z)-2-Carboxy-4-methylthiazol-5(2H)-ylidene]ethyl phosphate + Sulfur-carrier protein + 2 H2O (R10247, EC 2.8.1.10). Catalysed by thiazole synthase: BBN63_26030.
5) 2-[(2R,5Z)-2-Carboxy-4-methylthiazol-5(2H)-ylidene]ethyl phosphate <=> 2-(2-Carboxy-4-methylthiazol-5-yl)ethyl phosphate. Reaction R09977. No gene is listed for this step.
6) New starting compound: Aminoimidazole ribotide <=> 4-Amino-2-methyl-5-(phosphooxymethyl)pyrimidine. Aminoimidazole ribotide + S-Adenosyl-L-methionine <=> 4-Amino-2-methyl-5-(phosphooxymethyl)pyrimidine + 5'-Deoxyadenosine + L-Methionine + Formate + CO (R03472, EC 4.1.99.17). Catalysed by phosphomethylpyrimidine synthase: BBN63_17000.
7) 4-Amino-2-methyl-5-(phosphooxymethyl)pyrimidine <=> 4-Amino-5-hydroxymethyl-2-methylpyrimidine diphosphate. ATP + 4-Amino-2-methyl-5-(phosphooxymethyl)pyrimidine <=> ADP + 4-Amino-5-hydroxymethyl-2-methylpyrimidine diphosphate (R04509, EC 2.7.4.7). Catalysed by hydroxymethylpyrimidine/phosphomethylpyrimidine kinase: BBN63_08850.
8) 4-Amino-5-hydroxymethyl-2-methylpyrimidine diphosphate + 2-(2-Carboxy-4-methylthiazol-5-yl)ethyl phosphate <=> Thiamin monophosphate. 4-Amino-5-hydroxymethyl-2-methylpyrimidine diphosphate + 2-(2-Carboxy-4-methylthiazol-5-yl)ethyl phosphate <=> Thiamin monophosphate + Diphosphate + CO2 (R10712, EC 2.5.1.3). Catalysed by thiamine-phosphate pyrophosphorylase: BBN63_26055.
9) Thiamin monophosphate <=> Thiamin diphosphate. ATP + Thiamin monophosphate <=> ADP + Thiamin diphosphate (R00617, EC 2.7.4.16). Catalysed by thiamine-monophosphate kinase: BBN63_08855.

Pantothenate biosynthesis, valine/L-aspartate => pantothenate (module M00119, partly present)
1) L-Valine <=> 3-Methyl-2-oxobutanoic acid. Reaction R01214 (BBN63_09095, BBN63_29020), as in step 5 of module M00019.
2) 3-Methyl-2-oxobutanoic acid <=> 2-Dehydropantoate. 5,10-Methylenetetrahydrofolate + 3-Methyl-2-oxobutanoic acid + H2O <=> Tetrahydrofolate + 2-Dehydropantoate (R01226, EC 2.1.2.11). Catalysed by 3-methyl-2-oxobutanoate hydroxymethyltransferase: BBN63_25195.
3) 2-Dehydropantoate <=> (R)-Pantoate. (R)-Pantoate + NADP+ <=> 2-Dehydropantoate + NADPH + H+ (R02472, EC 1.1.1.169). Catalysed by 2-dehydropantoate 2-reductase: BBN63_05085, BBN63_06335.
4) New starting compound: L-Aspartate <=> beta-Alanine. L-Aspartate <=> beta-Alanine + CO2 (R00489, EC 4.1.1.15). Catalysed by glutamate decarboxylase: BBN63_14295.
5) (R)-Pantoate + beta-Alanine <=> Pantothenate. ATP + (R)-Pantoate + beta-Alanine <=> AMP + Diphosphate + Pantothenate (R02473, EC 6.3.2.1). Catalysed by pantoate--beta-alanine ligase: BBN63_14145.

Trehalose biosynthesis, D-glucose-1P => trehalose (module M00565, partly present)
1) D-Glucose 1-phosphate <=> ADP-glucose. ATP + D-Glucose 1-phosphate <=> Diphosphate + ADP-glucose (R00948, EC 2.7.7.27). Catalysed by glucose-1-phosphate adenylyltransferase: BBN63_03675.
2) ADP-glucose <=> Amylose. Reaction R02421. No gene is listed for this step.
3) Amylose <=> Starch (R02110, EC 2.4.1.18). Catalysed by 1,4-alpha-glucan branching enzyme: BBN63_09640.
4) Starch <=> Maltodextrin. Starch + n H2O <=> (n+1) Maltodextrin (R11261, EC 3.2.1.68). Catalysed by isoamylase: BBN63_03950, BBN63_06440, BBN63_09530.
5) Maltodextrin <=> 1-alpha-D-[(1->4)-alpha-D-Glucosyl](n-1)-alpha-D-glucopyranoside (R01824, EC 5.4.99.15). Catalysed by (1->4)-alpha-D-glucan 1-alpha-D-glucosylmutase: BBN63_06445.
6) 1-alpha-D-[(1->4)-alpha-D-Glucosyl](n-1)-alpha-D-glucopyranoside <=> alpha,alpha-Trehalose. 1-alpha-D-[(1->4)-alpha-D-Glucosyl](n-1)-alpha-D-glucopyranoside + H2O <=> alpha,alpha-Trehalose + Maltodextrin (R11256, EC 3.2.1.141). Catalysed by maltooligosyltrehalose trehalohydrolase: BBN63_06460.

NAD biosynthesis, tryptophan => quinolinate => NAD (module M00912, partly present)
1) L-Tryptophan <=> L-Formylkynurenine. L-Tryptophan + Oxygen <=> L-Formylkynurenine (R00678, EC 1.13.11.11). Catalysed by tryptophan 2,3-dioxygenase: BBN63_15050.
2) L-Formylkynurenine <=> L-Kynurenine. Reaction R01959. No gene is listed for this step.
3) L-Kynurenine <=> 3-Hydroxy-L-kynurenine. Reaction R01960. No gene is listed for this step.
4) 3-Hydroxy-L-kynurenine <=> 3-Hydroxyanthranilate. 3-Hydroxy-L-kynurenine + H2O <=> 3-Hydroxyanthranilate + L-Alanine (R02668, EC 3.7.1.3). Catalysed by kynureninase: BBN63_15045.
5) 3-Hydroxyanthranilate <=> 2-Amino-3-carboxymuconate semialdehyde. Reaction R02665. No gene is listed for this step.
6) 2-Amino-3-carboxymuconate semialdehyde <=> Quinolinate. Quinolinate + H2O <=> 2-Amino-3-carboxymuconate semialdehyde (R04293). Non-enzymatic.
7) Quinolinate <=> Nicotinate D-ribonucleotide. Reaction R03348 (BBN63_14135), as in step 3 of module M00115.
8) Nicotinate D-ribonucleotide <=> Deamino-NAD+. Reaction R03005 (BBN63_23790, BBN63_27705), as in step 4 of module M00115.
9) Deamino-NAD+ <=> NAD+. Reaction R00257 (BBN63_25215), as in step 5 of module M00115.

Pyrimidine degradation, uracil => beta-alanine, thymine => 3-aminoisobutanoate (module M00046, partly present)
1) Uracil <=> 5,6-Dihydrouracil. Reaction R00978 or R00977. No gene is listed for this step.
2) 5,6-Dihydrouracil <=> 3-Ureidopropionate. 5,6-Dihydrouracil + H2O <=> 3-Ureidopropionate (R02269, EC 3.5.2.2). Catalysed by dihydropyrimidinase: BBN63_05490.
3) 3-Ureidopropionate <=> beta-Alanine. 3-Ureidopropionate + H2O <=> beta-Alanine + CO2 + Ammonia (R00905, EC 3.5.1.6). Catalysed by beta-ureidopropionase: BBN63_05500; beta-ureidopropionase / N-carbamoyl-L-amino-acid hydrolase: BBN63_21325.
4) New starting compound: Thymine <=> (R)-5,6-Dihydrothymine. Reaction R01415 or R11026. No gene is listed for this step.
5) (R)-5,6-Dihydrothymine <=> (R)-3-Ureidoisobutyrate. (R)-5,6-Dihydrothymine + H2O <=> (R)-3-Ureidoisobutyrate (R03055, EC 3.5.2.2). Catalysed by dihydropyrimidinase: BBN63_05490.
6) (R)-3-Ureidoisobutyrate <=> (R)-3-Amino-2-methylpropanoate. (R)-3-Ureidoisobutyrate + H2O <=> (R)-3-Amino-2-methylpropanoate + CO2 + Ammonia (R04666, EC 3.5.1.6). Catalysed by beta-ureidopropionase: BBN63_05500; beta-ureidopropionase / N-carbamoyl-L-amino-acid hydrolase: BBN63_21325.

Glucuronate degradation, glucuronate => pyruvate + glyceraldehyde-3P (module M00061, partly present)
1) D-Glucuronate <=> D-Fructuronate. Reaction R01482. No gene is listed for this step.
2) D-Fructuronate <=> D-Mannonate. D-Mannonate + NAD+ <=> D-Fructuronate + NADH + H+ (R02454, EC 1.1.1.57). Catalysed by fructuronate reductase: BBN63_02385.
3) D-Mannonate <=> 2-Dehydro-3-deoxy-D-gluconate. D-Mannonate <=> 2-Dehydro-3-deoxy-D-gluconate + H2O (R05606, EC 4.2.1.8). Catalysed by mannonate dehydratase: BBN63_01500, BBN63_02380, BBN63_31245.
4) 2-Dehydro-3-deoxy-D-gluconate <=> 2-Dehydro-3-deoxy-6-phospho-D-gluconate. ATP + 2-Dehydro-3-deoxy-D-gluconate <=> ADP + 2-Dehydro-3-deoxy-6-phospho-D-gluconate (R01541, EC 2.7.1.45). Catalysed by 2-dehydro-3-deoxygluconokinase: BBN63_04730, BBN63_11595.
5) 2-Dehydro-3-deoxy-6-phospho-D-gluconate <=> Pyruvate + D-Glyceraldehyde 3-phosphate. 2-Dehydro-3-deoxy-6-phospho-D-gluconate <=> D-Glyceraldehyde 3-phosphate + Pyruvate (R05605, EC 4.1.2.14). Catalysed by 2-dehydro-3-deoxyphosphogluconate aldolase / (4S)-4-hydroxy-2-oxoglutarate aldolase: BBN63_04735, BBN63_24845.

Tyrosine degradation, tyrosine => homogentisate (module M00044, partly present)
1) L-Tyrosine <=> 3-(4-Hydroxyphenyl)pyruvate. L-Tyrosine + 2-Oxoglutarate <=> 3-(4-Hydroxyphenyl)pyruvate + L-Glutamate (R00734, EC 2.6.1.1, 2.6.1.9). Catalysed by aspartate aminotransferase: BBN63_00195, BBN63_13135; histidinol-phosphate aminotransferase: BBN63_17025, BBN63_26325, BBN63_27185.
2) 3-(4-Hydroxyphenyl)pyruvate <=> Homogentisate. 3-(4-Hydroxyphenyl)pyruvate + Oxygen <=> Homogentisate + CO2 (R02521, EC 1.13.11.27). Catalysed by 4-hydroxyphenylpyruvate dioxygenase: BBN63_22140.
3) Homogentisate <=> 4-Maleylacetoacetate. Homogentisate + Oxygen <=> 4-Maleylacetoacetate (R02519, EC 1.13.11.5). Catalysed by homogentisate 1,2-dioxygenase: BBN63_27985.
4) 4-Maleylacetoacetate <=> 4-Fumarylacetoacetate. Reaction R03181. No gene is listed for this step.
5) 4-Fumarylacetoacetate <=> Acetoacetate + Fumarate. Acetoacetate + Fumarate <=> 4-Fumarylacetoacetate + H2O (R01364, EC 3.7.1.2). Catalysed by fumarylacetoacetase: BBN63_13355.

Biotin biosynthesis, pimeloyl-ACP/CoA => biotin (module M00123, partly present)
1) Pimeloyl-[acyl-carrier protein] <=> 8-Amino-7-oxononanoate. Pimeloyl-[acyl-carrier protein] + L-Alanine <=> 8-Amino-7-oxononanoate + Acyl-carrier protein + CO2 (R10124, EC 2.3.1.47). Catalysed by 8-amino-7-oxononanoate synthase: BBN63_30525.
2) New starting compound: Pimeloyl-CoA <=> 8-Amino-7-oxononanoate. Pimeloyl-CoA + L-Alanine <=> 8-Amino-7-oxononanoate + CoA + CO2 (R03210, EC 2.3.1.47). Catalysed by 8-amino-7-oxononanoate synthase: BBN63_30525.
3) 8-Amino-7-oxononanoate <=> 7,8-Diaminononanoate. S-Adenosyl-L-methionine + 8-Amino-7-oxononanoate <=> S-Adenosyl-4-methylthio-2-oxobutanoate + 7,8-Diaminononanoate (R03231, EC 2.6.1.62). Catalysed by adenosylmethionine---8-amino-7-oxononanoate aminotransferase: BBN63_30515.
4) 7,8-Diaminononanoate <=> Dethiobiotin. Reaction R03182. No gene is listed for this step.
5) Dethiobiotin <=> Biotin. Dethiobiotin + Sulfur donor + 2 S-Adenosyl-L-methionine + 2 e- + 2 H+ <=> Biotin + 2 L-Methionine + 2 5'-Deoxyadenosine (R01078, EC 2.8.1.6). Catalysed by biotin synthase: BBN63_30520.

Fatty acid biosynthesis, initiation (module M00082, partly present)
1) Acetyl-CoA <=> Malonyl-CoA. ATP + Acetyl-CoA + HCO3- <=> ADP + Orthophosphate + Malonyl-CoA (R00742, EC 6.4.1.2). Catalysed by acetyl-CoA/propionyl-CoA/long-chain acyl-CoA carboxylase, biotin carboxylase, biotin carboxyl carrier protein: BBN63_11865.
2) Malonyl-CoA <=> Malonyl-[acyl-carrier protein]. Malonyl-CoA + Acyl-carrier protein <=> CoA + Malonyl-[acyl-carrier protein] (R01626, EC 2.3.1.39). Catalysed by [acyl-carrier-protein] S-malonyltransferase: BBN63_24430, BBN63_28600.
3) From the substrate of step 1: Acetyl-CoA <=> Acetyl-[acyl-carrier protein]. Reaction R01624. No gene is listed for this step.
4) Acetyl-[acyl-carrier protein] + Malonyl-[acyl-carrier protein] <=> Acetoacetyl-[acp]. Acetyl-[acyl-carrier protein] + Malonyl-[acyl-carrier protein] <=> Acetoacetyl-[acp] + CO2 + Acyl-carrier protein (R04355, EC 2.3.1.179). Catalysed by 3-oxoacyl-[acyl-carrier-protein] synthase II: BBN63_24415.
Alternative to steps 3-4: Acetyl-CoA + Malonyl-[acyl-carrier protein] <=> Acetoacetyl-[acp]. Acetyl-CoA + Malonyl-[acyl-carrier protein] <=> Acetoacetyl-[acp] + CoA + CO2 (R10707, EC 2.3.1.180). Catalysed by 3-oxoacyl-[acyl-carrier-protein] synthase III: BBN63_01100, BBN63_01170, BBN63_01310, BBN63_05075, BBN63_24425, BBN63_24930, BBN63_30060.

Ergothioneine biosynthesis, bacteria, histidine => ergothioneine (module M01062, partly present)
1) L-Glutamate + L-Cysteine <=> gamma-L-Glutamyl-L-cysteine. ATP + L-Glutamate + L-Cysteine <=> ADP + Orthophosphate + gamma-L-Glutamyl-L-cysteine (R00894, EC 6.3.2.2). Catalysed by glutamate---cysteine ligase: BBN63_03430.
2) New starting compound: L-Histidine <=> Hercynine. L-Histidine + 3 S-Adenosyl-L-methionine + H+ <=> Hercynine + 3 S-Adenosyl-L-homocysteine (R01169, EC 2.1.1.44). Catalysed by L-histidine Nalpha-methyltransferase: BBN63_03445.
3) gamma-L-Glutamyl-L-cysteine + Hercynine <=> gamma-L-Glutamyl-S-(hercyn-2-yl)-L-cysteine S-oxide. Hercynine + gamma-L-Glutamyl-L-cysteine + Oxygen <=> gamma-L-Glutamyl-S-(hercyn-2-yl)-L-cysteine S-oxide + H2O (R11013, EC 1.14.99.50). Catalysed by gamma-glutamyl hercynylcysteine S-oxide synthase: BBN63_03435.
4) gamma-L-Glutamyl-S-(hercyn-2-yl)-L-cysteine S-oxide <=> S-(Hercyn-2-yl)-L-cysteine S-oxide. gamma-L-Glutamyl-S-(hercyn-2-yl)-L-cysteine S-oxide + H2O <=> S-(Hercyn-2-yl)-L-cysteine S-oxide + L-Glutamate (R11021, EC 3.5.1.118). Catalysed by gamma-glutamyl hercynylcysteine S-oxide hydrolase: BBN63_03440.
5) S-(Hercyn-2-yl)-L-cysteine S-oxide <=> Ergothioneine. Reaction R11023. No gene is listed for this step.

Phenylalanine biosynthesis, chorismate => phenylpyruvate => phenylalanine (module M00024, partly present)
1) Chorismate <=> Prephenate (R01715, EC 5.4.99.5). Catalysed by chorismate mutase: BBN63_26545; chorismate mutase: BBN63_12505; chorismate mutase: BBN63_27730.
2) Prephenate <=> Phenylpyruvate. Prephenate <=> Phenylpyruvate + H2O + CO2 (R01373, EC 4.2.1.51). Catalysed by prephenate dehydratase: BBN63_17125.
3) Phenylpyruvate <=> L-Phenylalanine. L-Phenylalanine + 2-Oxoglutarate <=> Phenylpyruvate + L-Glutamate (R00694, EC 2.6.1.1, 2.6.1.9). Catalysed by aspartate aminotransferase: BBN63_00195, BBN63_13135; histidinol-phosphate aminotransferase: BBN63_17025, BBN63_26325, BBN63_27185.

C1-unit interconversion, prokaryotes (module M00140, partly present)
1) Tetrahydrofolate <=> 5,10-Methylenetetrahydrofolate. Reaction R00945 (BBN63_09400), as in step 6 of module M00532.
2) 5,10-Methylenetetrahydrofolate <=> 5,10-Methenyltetrahydrofolate. 5,10-Methylenetetrahydrofolate + NADP+ <=> 5,10-Methenyltetrahydrofolate + NADPH (R01220, EC 1.5.1.5). Catalysed by methylenetetrahydrofolate dehydrogenase (NADP+) / methenyltetrahydrofolate cyclohydrolase: BBN63_12345.
3) 5,10-Methenyltetrahydrofolate <=> 10-Formyltetrahydrofolate. 5,10-Methenyltetrahydrofolate + H2O <=> 10-Formyltetrahydrofolate + H+ (R01655, EC 3.5.4.9). Catalysed by methylenetetrahydrofolate dehydrogenase (NADP+) / methenyltetrahydrofolate cyclohydrolase: BBN63_12345.
4) 10-Formyltetrahydrofolate <=> Tetrahydrofolate. Reaction R00943. No gene is listed for this step.

Histidine degradation, histidine => N-formiminoglutamate => glutamate (module M00045, partly present)
1) L-Histidine <=> Urocanate. L-Histidine <=> Urocanate + Ammonia (R01168, EC 4.3.1.3). Catalysed by histidine ammonia-lyase: BBN63_11820, BBN63_21275.
2) Urocanate <=> 4-Imidazolone-5-propanoate. 4-Imidazolone-5-propanoate <=> Urocanate + H2O (R02914, EC 4.2.1.49). Catalysed by urocanate hydratase: BBN63_21320.
3) 4-Imidazolone-5-propanoate <=> N-Formimino-L-glutamate. 4-Imidazolone-5-propanoate + H2O <=> N-Formimino-L-glutamate (R02288, EC 3.5.2.7). Catalysed by imidazolonepropionase: BBN63_21335.
4) N-Formimino-L-glutamate <=> N-Formyl-L-glutamate. Reaction R02286. No gene is listed for this step.
5) N-Formyl-L-glutamate <=> L-Glutamate. Reaction R00525. No gene is listed for this step.

Assimilatory sulfate reduction, sulfate => H2S (module M00176, partly present)
1) Sulfate <=> Adenylyl sulfate. ATP + Sulfate <=> Diphosphate + Adenylyl sulfate (R00529, EC 2.7.7.4). Catalysed by sulfate adenylyltransferase subunit 1: BBN63_06310; sulfate adenylyltransferase subunit 2: BBN63_06305.
2) Adenylyl sulfate <=> 3'-Phosphoadenylyl sulfate. ATP + Adenylyl sulfate <=> ADP + 3'-Phosphoadenylyl sulfate (R00509, EC 2.7.1.25). Catalysed by adenylylsulfate kinase: BBN63_06300.
3) 3'-Phosphoadenylyl sulfate <=> Sulfite. Reaction R02021. No gene is listed for this step.
4) Sulfite <=> Hydrogen sulfide. Hydrogen sulfide + 6 Oxidized ferredoxin + 3 H2O <=> Sulfite + 6 Reduced ferredoxin + 6 H+ (R00859, EC 1.8.7.1). Catalysed by sulfite reductase (ferredoxin): BBN63_06290.

Isoleucine biosynthesis, pyruvate => 2-oxobutanoate (module M00535, partly present)
1) Pyruvate <=> (R)-2-Methylmalate. Reaction R07399. No gene is listed for this step.
2) (R)-2-Methylmalate <=> 2-Methylmaleate. (R)-2-Methylmalate <=> 2-Methylmaleate + H2O (R03896, EC 4.2.1.35). Catalysed by 3-isopropylmalate/(R)-2-methylmalate dehydratase large subunit: BBN63_08910; 3-isopropylmalate/(R)-2-methylmalate dehydratase small subunit: BBN63_08905.
3) 2-Methylmaleate <=> D-erythro-3-Methylmalate. 2-Methylmaleate + H2O <=> D-erythro-3-Methylmalate (R03898, EC 4.2.1.35). Catalysed by 3-isopropylmalate/(R)-2-methylmalate dehydratase large subunit: BBN63_08910; 3-isopropylmalate/(R)-2-methylmalate dehydratase small subunit: BBN63_08905.
4) D-erythro-3-Methylmalate <=> 2-Oxobutanoate. 2-Oxobutanoate + CO2 + NADH + H+ <=> D-erythro-3-Methylmalate + NAD+ (R00994, EC 1.1.1.85). Catalysed by 3-isopropylmalate dehydrogenase: BBN63_09100.

dTDP-D-forosamine biosynthesis (module M00802, partly present)
1) dTDP-4-oxo-6-deoxy-D-glucose <=> dTDP-3,4-dioxo-2,6-dideoxy-D-glucose. dTDP-4-oxo-6-deoxy-D-glucose <=> dTDP-3,4-dioxo-2,6-dideoxy-D-glucose + H2O (R05518, EC 4.2.1.159). Catalysed by dTDP-4-dehydro-6-deoxy-alpha-D-glucopyranose 2,3-dehydratase: BBN63_25020.
2) dTDP-3,4-dioxo-2,6-dideoxy-D-glucose <=> dTDP-4-oxo-2,6-dideoxy-D-glucose. dTDP-3,4-dioxo-2,6-dideoxy-D-glucose + NADPH + H+ <=> dTDP-4-oxo-2,6-dideoxy-D-glucose + NADP+ (R05526, EC 1.1.1.384). Catalysed by dTDP-3,4-didehydro-2,6-dideoxy-alpha-D-glucose 3-reductase: BBN63_25025.
3) dTDP-4-oxo-2,6-dideoxy-D-glucose <=> dTDP-4-oxo-2,3,6-trideoxy-D-glucose. dTDP-4-oxo-2,6-dideoxy-D-glucose + Reduced ferredoxin + H+ <=> dTDP-4-oxo-2,3,6-trideoxy-D-glucose + H2O + Oxidized ferredoxin (R08930, EC 4.2.1.164). Catalysed by dTDP-4-dehydro-2,6-dideoxy-D-glucose 3-dehydratase: BBN63_25010.
4) dTDP-4-oxo-2,3,6-trideoxy-D-glucose <=> dTDP-4-amino-2,3,4,6-tetradeoxy-D-glucose. Reaction R08931. No gene is listed for this step.
5) dTDP-4-amino-2,3,4,6-tetradeoxy-D-glucose <=> dTDP-D-forosamine. Reaction R08932. No gene is listed for this step.

Guanine ribonucleotide degradation, GMP => Urate (module M00959, partly present)
1) GMP <=> Guanosine. GMP + H2O <=> Guanosine + Orthophosphate (R01227, EC 3.1.3.5). Catalysed by 5'-nucleotidase: BBN63_18370; 5'-nucleotidase: BBN63_22555.
2) Guanosine <=> Guanine. Guanosine + Orthophosphate <=> Guanine + alpha-D-Ribose 1-phosphate (R02147, EC 2.4.2.1). Catalysed by purine-nucleoside phosphorylase: BBN63_11890; purine-nucleoside/S-methyl-5'-thioadenosine phosphorylase / adenosine deaminase: BBN63_26185.
3) Guanine <=> Xanthine. Reaction R01676. No gene is listed for this step.
4) Xanthine <=> Urate. Reaction R02103 (BBN63_31985, BBN63_31990, BBN63_31995), as in step 1 of module M00546.

Thiamine salvage pathway, HMP/HET => TMP (module M00899, partly present)
1) 5-(2-Hydroxyethyl)-4-methylthiazole <=> 4-Methyl-5-(2-phosphooxyethyl)thiazole. Reaction R04448. No gene is listed for this step.
2) New starting compound: 4-Amino-5-hydroxymethyl-2-methylpyrimidine <=> 4-Amino-2-methyl-5-(phosphooxymethyl)pyrimidine. ATP + 4-Amino-5-hydroxymethyl-2-methylpyrimidine <=> ADP + 4-Amino-2-methyl-5-(phosphooxymethyl)pyrimidine (R03471, EC 2.7.1.49). Catalysed by hydroxymethylpyrimidine/phosphomethylpyrimidine kinase: BBN63_08850.
3) 4-Amino-2-methyl-5-(phosphooxymethyl)pyrimidine <=> 4-Amino-5-hydroxymethyl-2-methylpyrimidine diphosphate. Reaction R04509 (BBN63_08850), as in step 7 of module M00895.
4) 4-Amino-5-hydroxymethyl-2-methylpyrimidine diphosphate + 4-Methyl-5-(2-phosphooxyethyl)thiazole <=> Thiamin monophosphate. 4-Amino-5-hydroxymethyl-2-methylpyrimidine diphosphate + 4-Methyl-5-(2-phosphooxyethyl)thiazole <=> Diphosphate + Thiamin monophosphate (R03223, EC 2.5.1.3). Catalysed by thiamine-phosphate pyrophosphorylase: BBN63_26055.

Assimilatory nitrate reduction, nitrate => ammonia (module M00531, partly present)
1) Nitrate <=> Nitrite. Nitrite + Acceptor + H2O <=> Nitrate + Reduced acceptor (R00798, EC 1.7.99.-). Catalysed by assimilatory nitrate reductase electron transfer subunit: BBN63_24125; assimilatory nitrate reductase catalytic subunit: BBN63_24215.
2) Nitrite <=> Ammonia. Ammonia + 3 NAD+ + 2 H2O <=> Nitrite + 3 NADH + 3 H+ (R00787, EC 1.7.1.15). Catalysed by nitrite reductase (NADH) large subunit: BBN63_24120; nitrite reductase (NADH) small subunit: BBN63_24115.

Catechol ortho-cleavage, catechol => 3-oxoadipate (module M00568, partly present)
1) Catechol <=> cis,cis-Muconate. Reaction R00817. No gene is listed for this step.
2) cis,cis-Muconate <=> (S)-5-Oxo-2,5-dihydrofuran-2-acetate (R06989, EC 5.5.1.1). Catalysed by muconate cycloisomerase: BBN63_04295.
3) (S)-5-Oxo-2,5-dihydrofuran-2-acetate <=> 2-Oxo-2,3-dihydrofuran-5-acetate. Reaction R06990. No gene is listed for this step.
4) 2-Oxo-2,3-dihydrofuran-5-acetate <=> 3-Oxoadipate. 2-Oxo-2,3-dihydrofuran-5-acetate + H2O <=> 3-Oxoadipate (R02991, EC 3.1.1.24). Catalysed by 3-oxoadipate enol-lactonase / 4-carboxymuconolactone decarboxylase: BBN63_05550.

Glycogen degradation, glycogen => glucose-6P (module M00855, partly present)
1) Starch <=> D-Glucose 1-phosphate. Starch + Orthophosphate <=> Amylose + D-Glucose 1-phosphate (R02111, EC 2.4.1.1). Catalysed by glycogen phosphorylase: BBN63_09590; 4-alpha-glucanotransferase: BBN63_23325.
2) D-Glucose 1-phosphate <=> D-Glucose 6-phosphate (R08639, EC 5.4.2.2). Catalysed by phosphoglucomutase: BBN63_02255.

dTDP-L-Rha biosynthesis, Glc-1P => dTDP-L-Rha (module M00793, partly present)
1) D-Glucose 1-phosphate <=> dTDP-glucose. dTTP + D-Glucose 1-phosphate <=> Diphosphate + dTDP-glucose (R02328, EC 2.7.7.24). Catalysed by glucose-1-phosphate thymidylyltransferase: BBN63_24995.
2) dTDP-glucose <=> dTDP-4-oxo-6-deoxy-D-glucose. dTDP-glucose <=> dTDP-4-oxo-6-deoxy-D-glucose + H2O (R06513, EC 4.2.1.46). Catalysed by dTDP-glucose 4,6-dehydratase: BBN63_25000.
3) dTDP-4-oxo-6-deoxy-D-glucose <=> dTDP-4-dehydro-beta-L-rhamnose. Reaction R06514. No gene is listed for this step.
4) dTDP-4-dehydro-beta-L-rhamnose <=> dTDP-L-rhamnose. Reaction R02777. No gene is listed for this step.

Zeaxanthin biosynthesis, lycopene => beta-carotene => zeaxanthin (module M01045, partly present)
1) Lycopene <=> gamma-Carotene (R05341, EC 5.5.1.19). Catalysed by lycopene beta-cyclase: BBN63_01745.
2) gamma-Carotene <=> beta-Carotene (R03824, EC 5.5.1.19). Catalysed by lycopene beta-cyclase: BBN63_01745.
3) beta-Carotene => beta-Cryptoxanthin. Reaction R07558. No gene is listed for this step.
4) beta-Cryptoxanthin => Zeaxanthin. Reaction R07559. No gene is listed for this step.

Further reactions
Acetoacetyl-[acp] <=> (3R)-3-Hydroxybutanoyl-[acyl-carrier protein]. (3R)-3-Hydroxybutanoyl-[acyl-carrier protein] + NADP+ <=> Acetoacetyl-[acp] + NADPH + H+ (R04533, EC 1.1.1.100). Catalysed by 3-oxoacyl-[acyl-carrier protein] reductase: BBN63_02445, BBN63_05740, BBN63_17595, BBN63_27055, BBN63_27345, BBN63_27430, BBN63_28630, BBN63_30005, BBN63_30210.
Butyryl-[acp] + Malonyl-[acyl-carrier protein] <=> 3-Oxohexanoyl-[acp]. Butyryl-[acp] + Malonyl-[acyl-carrier protein] <=> 3-Oxohexanoyl-[acp] + CO2 + Acyl-carrier protein (R04952, EC 2.3.1.179). Catalysed by 3-oxoacyl-[acyl-carrier-protein] synthase II: BBN63_24415.
